One subsystem of IAI1 (AuReMe/MeneVal), a genome-scale metabolic model of an organism or community that the file does not name: 9 reactions and 7 genes.

1. UDP-N-acetylglucosamine acetyltransferase
   UDP-N-acetyl-α-D-glucosamine + a (3R)-3-hydroxy-13-methyltetradecanoyl-[acp] -> UDP-3-O-[(3R)-3-hydroxy-13-methyltetradecanoyl]-N-acetyl-α-D-glucosamine + a soluble [acyl-carrier protein]  (cytosol)
   Genes: (ECIAI1_1936) or (ECIAI1_0181)

2. UDP-3-O-acyl N-acetylglucosamine deacetylase
   UDP-3-O-[(3R)-3-hydroxy-13-methyltetradecanoyl]-N-acetyl-α-D-glucosamine + H2O -> UDP-3-O-[(3R)-3-hydroxy-13-methyltetradecanoyl]-α-D-glucosamine + acetate  (cytosol)
   Genes: ECIAI1_0096

3. UDP-3-O-(3-hydroxymyristoyl)-glucosamine N-acyltransferase
   a (3R)-3-hydroxy-15-methylhexanoyl-[acp] + UDP-3-O-[(3R)-3-hydroxy-13-methyltetradecanoyl]-α-D-glucosamine -> H+ + UDP-2-N-[(3R)-3-hydroxy-15-methylhexadecanoyl]-3-O-[(3R)-3-hydroxy-13-methyltetradecanoyl]-α-D-glucosamine + a soluble [acyl-carrier protein]  (cytosol)
   Genes: ECIAI1_1936 and ECIAI1_0179

4. tetraacyldisaccharide-1-P synthase
   lipid X (P. gingivalis) + UDP-2-N-[(3R)-3-hydroxy-15-methylhexadecanoyl]-3-O-[(3R)-3-hydroxy-13-methyltetradecanoyl]-α-D-glucosamine -> lipid A disaccharide (P. gingivalis) + UDP + H+  (cytosol)
   Genes: ECIAI1_0182

5. lipid A 4'kinase
   lipid A disaccharide (P. gingivalis) + ATP -> ADP + H+ + lipid IVA (P. gingivalis)  (cytosol)
   Genes: ECIAI1_0956

6. UDP-N-acetylglucosamine acetyltransferase
   UDP-N-acetyl-α-D-glucosamine + a (3R)-3-hydroxyhexadecanoyl-[acyl-carrier protein] -> UDP-3-O-[(3R)-3-hydroxyhexanoyl]-N-acetyl-α-D-glucosamine + a soluble [acyl-carrier protein]  (cytosol)
   Genes: (ECIAI1_1936) or (ECIAI1_0181)

7. UDP-3-O-acyl N-acetylglucosamine deacetylase
   UDP-3-O-[(3R)-3-hydroxyhexanoyl]-N-acetyl-α-D-glucosamine + H2O -> UDP-3-O-[(3R)-3-hydroxy-hexadecanoyl]-α-D-glucosamine + acetate  (cytosol)
   Genes: ECIAI1_0096

8. UDP-3-O-(3-hydroxymyristoyl)-glucosamine N-acyltransferase
   a (3R)-3-hydroxy-15-methylhexanoyl-[acp] + UDP-3-O-[(3R)-3-hydroxy-hexadecanoyl]-α-D-glucosamine -> UDP-2-N-[(3R)-3-hydroxy-16-methylhexadecanoyl]-3-O-[(3R)-3-hydroxyhexadecanoyl]-α-D-glucosamine + a soluble [acyl-carrier protein] + H+  (cytosol)
   Genes: ECIAI1_1936 and ECIAI1_0179

9. UDP-2,3-diacylglucosamine pyrophosphatase
   UDP-2-N-[(3R)-3-hydroxy-16-methylhexadecanoyl]-3-O-[(3R)-3-hydroxyhexadecanoyl]-α-D-glucosamine + H2O -> lipid X (P. gingivalis) + UMP + 2 H+  (cytosol)
   Genes: ECIAI1_0526

Genes: ECIAI1_0182, ECIAI1_0956, ECIAI1_0526, ECIAI1_1936, ECIAI1_0179, ECIAI1_0096, ECIAI1_0181

Subsystem: lipid IVA biosynthesis (P. gingivalis)